# Methane metabolism - Blattabacterium sp. (Blatta orientalis)
KEGG pathway bbq00680
Organism: Blattabacterium sp. (Blatta orientalis) (Prokaryotes > Bacteria > Bacteroidota > Blattabacterium)
Derived from the reference map by orthology, which does not show that the pathway is active here.
Class: Metabolism > Energy metabolism

Methane is metabolized principally by methanotrophs and methanogens in the global carbon cycle. Methanotrophs consume methane as the only source of carbon, while methanogens produce methane as a metabolic byproduct. Methylotrophs, which are microorganisms that can obtain energy for growth by oxidizing one-carbon compounds, such as methanol and methane, are situated between methanotrophs and methanogens. Methanogens can obtain energy for growth by converting a limited number of substrates to methane under anaerobic conditions. Three types of methanogenic pathways are known: CO2 to methane, methanol to methane, and acetate to methane. Methanogens use 2-mercaptoethanesulfonate (CoM; coenzyme M) as the terminal methyl carrier in methanogenesis and have four enzymes for CoM biosynthesis. Coenzyme B-Coenzyme M heterodisulfide reductase (Hdr), requiring for the final reaction steps of methanogenic pathway, is divided into two types: cytoplasmic HdrABC in most methanogens and membrane-bound HdrED in Methanosarcina species. In methanotrophs and methyltrophs methane is oxidized to form formaldehyde, which is at the diverging point for further oxidation to CO2 for energy source and assimilation for biosynthesis. There are three pathways that convert formaldehyde to C2 or C3 compounds: serine pathway, ribulose monophosphate pathway, and xylulose monophosphate pathway. The first two pathways are found in prokaryotes and the third is found in yeast. As a special case of methylotrophs, various amines can be used as carbon sources in trimethylamine metabolism.

Serine biosynthesis, glycerate-3P => serine (module M00020, partly present):
Step 1: 3-Phospho-D-glycerate => 3-Phosphonooxypyruvate. 3-Phospho-D-glycerate + NAD+ <=> 3-Phosphonooxypyruvate + NADH + H+ (R01513, EC 1.1.1.95). Catalysed by D-3-phosphoglycerate dehydrogenase / 2-oxoglutarate reductase: BLBBOR_282.
Step 2: 3-Phosphonooxypyruvate => O-Phospho-L-serine. O-Phospho-L-serine + 2-Oxoglutarate <=> 3-Phosphonooxypyruvate + L-Glutamate (R04173, EC 2.6.1.52). Catalysed by phosphoserine aminotransferase: BLBBOR_424.
Step 3: O-Phospho-L-serine => L-Serine. Reaction R00582. No gene is listed for this step.

Formaldehyde assimilation, xylulose monophosphate pathway (module M00344, partly present):
Step 1: Formaldehyde => Glycerone. Reaction R01440. No gene is listed for this step.
Step 2: Glycerone => Glycerone phosphate. Reaction R01011. No gene is listed for this step.
Step 3: Glycerone phosphate <=> D-Fructose 1,6-bisphosphate. D-Fructose 1,6-bisphosphate <=> Glycerone phosphate + D-Glyceraldehyde 3-phosphate (R01068, EC 4.1.2.13). Catalysed by fructose-bisphosphate aldolase, class II: BLBBOR_473.
Step 4: D-Fructose 1,6-bisphosphate => D-Fructose 6-phosphate. D-Fructose 1,6-bisphosphate + H2O <=> D-Fructose 6-phosphate + Orthophosphate (R00762, EC 3.1.3.11). Catalysed by fructose-1,6-bisphosphatase I: BLBBOR_506.

Further reactions:
2-Phospho-D-glycerate <=> Phosphoenolpyruvate. 2-Phospho-D-glycerate <=> Phosphoenolpyruvate + H2O (R00658, EC 4.2.1.11). Catalysed by enolase 1/2/3: BLBBOR_268.
Oxaloacetate => (S)-Malate. (S)-Malate + NAD+ <=> Oxaloacetate + NADH + H+ (R00342, EC 1.1.1.37). Catalysed by malate dehydrogenase: BLBBOR_613.
(2R)-3-Sulfolactate => 3-Sulfopyruvate. (2R)-3-Sulfolactate + NAD+ <=> 3-Sulfopyruvate + NADH + H+ (R07136, EC 1.1.1.37). Catalysed by malate dehydrogenase: BLBBOR_613.
2-Phospho-D-glycerate <=> 3-Phospho-D-glycerate (R01518, EC 5.4.2.12). Catalysed by 2,3-bisphosphoglycerate-independent phosphoglycerate mutase: BLBBOR_235.
